One subsystem of 1952283.0 (lanl/friendlyNets), a genome-scale metabolic model of Ruminococcaceae bacterium UBA1417: 11 reactions and 8 genes.
The model file names no subsystems; reactions are grouped by the subsystem or pathway that their identifiers have in BiGG, VMH, KEGG or MetaCyc, so a group may be only a fragment of its pathway.

1. 1-Deoxy-D-xylulose-5-phosphate isomeroreductase, EC 1.1.1.267
   2-C-methyl-D-erythritol4-phosphate + NADP <=> 1-deoxy-D-xylulose5-phosphate + NADPH + H+  (cytosol)
   Genes: MCX7657684.1

2. CTP: 2-C-Methyl-D-erythritol 4-phosphate cytidylyltransferase, EC 2.7.7.60
   CTP + 2-C-methyl-D-erythritol4-phosphate => PPi + 4--cytidine5-diphospho-2-C-methyl-D-erythritol  (cytosol)
   Genes: MCX7657249.1

3. ATP:4-(Cytidine 5'-diphospho)-2-C-methyl-D-erythritol 2-phosphotransferase, EC 2.7.1.148
   4--cytidine5-diphospho-2-C-methyl-D-erythritol + ATP => ADP + H+ + 2-phospho-4--cytidine5-diphospho-2-C-methyl-D-erythritol  (cytosol)
   Genes: MCX7657276.1

4. 2-Phospho-4-(cytidine 5'-diphospho)-2-C-methyl-D-erythritol CMP-lyase (cyclizing), EC 4.6.1.12
   2-phospho-4--cytidine5-diphospho-2-C-methyl-D-erythritol <=> 2-C-methyl-D-erythritol2-4-cyclodiphosphate + CMP  (cytosol)
   Genes: MCX7657248.1

5. (E)-4-hydroxy-3-methylbut-2-en-1-yl-diphosphate:oxidized ferredoxinoxidoreductase (hydrating), EC 1.17.7.1
   2 H+ + 2-C-methyl-D-erythritol2-4-cyclodiphosphate + 2 Reducedferredoxin => H2O + 1-Hydroxy-2-methyl-2-butenyl 4-diphosphate + 2 Oxidizedferredoxin  (cytosol)

6. 1-hydroxy-2-methyl-2-(E)-butenyl 4-diphosphate reductase (dmpp), EC 1.17.1.2
   1-Hydroxy-2-methyl-2-butenyl 4-diphosphate + NADH + H+ => DMAPP + H2O + NAD  (cytosol)
   Genes: MCX7657455.1

7. Dimethylallyl-diphosphate:isopentenyl-diphosphate, EC 2.5.1.1
   Isopentenyldiphosphate + DMAPP => PPi + H+ + Geranyldiphosphate  (cytosol)

8. Geranyl-diphosphate:isopentenyl-diphosphate geranyltrans-transferase, EC 2.5.1.10
   Geranyldiphosphate + Isopentenyldiphosphate => PPi + H+ + Farnesyldiphosphate  (cytosol)
   Genes: MCX7658371.1

9. (2E,6E)-farnesyl-diphosphate:isopentenyl-diphosphate farnesyltranstransferase (adding 4 isopentenyl units), EC 2.5.1.30
   4 Isopentenyldiphosphate + Farnesyldiphosphate => 4 PPi + 4 H+ + all-trans-Heptaprenyl diphosphate  (cytosol)
   Genes: MCX7657806.1 or MCX7658195.1

10. isopentenyl-diphosphate:NAD(P)+ oxidoreductase, EC 1.17.1.2
   NADPH + H+ + 1-Hydroxy-2-methyl-2-butenyl 4-diphosphate => H2O + NADP + Isopentenyldiphosphate  (cytosol)
   Genes: MCX7657455.1

11. (2E,6E)-farnesyl-diphosphate:isopentenyl-diphosphate cistransferase (adding 8 isopentenyl units), EC 2.5.1.31
   7 Isopentenyldiphosphate + trans,trans,cis-Geranylgeranyl diphosphate => 7 PPi + 7 H+ + Bactoprenyl diphosphate  (cytosol)

Genes: MCX7657684.1, MCX7657248.1, MCX7657276.1, MCX7657455.1, MCX7657249.1, MCX7658371.1, MCX7657806.1, MCX7658195.1

Subsystem: Terpenoid backbone biosynthesis